Ubiquinone and other terpenoid-quinone biosynthesis in Enterococcus faecalis T10
Subsystem of AGORA2 Enterococcus faecalis T10, a genome-scale metabolic model of Enterococcus faecalis T10, version 2.01. It holds 24 reactions and 12 genes.

1. Chorismate pyruvate lyase (CHRPL), EC 4.1.3.40
   chorismate → 4-hydroxybenzoate + Pyruvate  (cytosol)

2. Hydroxybenzoate octaprenyltransferase (HBZOPT), EC 2.5.1.39
   4-hydroxybenzoate + all-trans-Octaprenyl diphosphate → 3-Octaprenyl-4-hydroxybenzoate + Diphosphate  (cytosol)

3. Octaprenyl-hydroxybenzoate decarboxylase (OPHBDC), EC 4.1.1.-
   3-Octaprenyl-4-hydroxybenzoate + H+ → 2-Octaprenylphenol + CO2  (cytosol)

4. 2-Octaprenylphenol hydroxylase (anaerobic) (OPHHX3)
   2-Octaprenylphenol + 2 ATP + 3 H2O + NAD+ → 2-Octaprenyl-6-hydroxyphenol + 2 ADP + 3 H+ + NADH + 2 phosphate  (cytosol)

5. 2-octaprenyl-6-hydroxyphenol methylase (OHPHM), EC 2.1.1.222, 2.1.1.64
   2-Octaprenyl-6-hydroxyphenol + S-Adenosyl-L-methionine → 2-Octaprenyl-6-methoxyphenol + S-Adenosyl-L-homocysteine + H+  (cytosol)

6. 2-octaprenyl-6-methoxyphenol hydroxylase (anaerobic) (OMPHHX3), EC 1.14.13.-
   2-Octaprenyl-6-methoxyphenol + 2 ATP + 3 H2O + NAD+ → 2-Octaprenyl-6-methoxy-1,4-benzoquinol + 2 ADP + 3 H+ + NADH + 2 phosphate  (cytosol)

7. 2-Octaprenyl-6-methoxy-benzoquinol methylase (OMBZLM), EC 2.1.1.201
   2-Octaprenyl-6-methoxy-1,4-benzoquinol + S-Adenosyl-L-methionine → 2-Octaprenyl-3-methyl-6-methoxy- 1,4-benzoquinol + S-Adenosyl-L-homocysteine + H+  (cytosol)

8. 2-Octaprenyl-3-methyl-6-methoxy-1,4-benzoquinol hydroxylase (anaerobic) (OMMBLHX3), EC 1.14.13.-
   2-Octaprenyl-3-methyl-6-methoxy- 1,4-benzoquinol + 2 ATP + 3 H2O + NAD+ → 2-Octaprenyl-3-methyl-5-hydroxy-6-methoxy-1,4-benzoquinol + 2 ADP + 3 H+ + NADH + 2 phosphate  (cytosol)

9. 3-Dimethylubiquinonol 3-methyltransferase (DMQMT), EC 2.1.1.64
   2-Octaprenyl-3-methyl-5-hydroxy-6-methoxy-1,4-benzoquinol + S-Adenosyl-L-methionine → S-Adenosyl-L-homocysteine + H+ + Ubiquinol-8  (cytosol)

10. S-adenosylmethione,2-demthylmenaquinone methyltransferase (menaquinone 7) (AMMQT72)
   S-Adenosyl-L-homocysteine + Menaquinol 7 + NADP+ → 2-Demethylmenaquinone 7 + S-Adenosyl-L-methionine + NADPH  (cytosol)

11. 1,4-dihydroxy-2-naphthoate polyprenyltransferase (DHNAOT7), EC 2.5.1.74
   2-Demethylmenaquinone 7 + CO2 + NADH + Diphosphate → 1,4-Dihydroxy-2-naphthoate + all-trans-Heptaprenyl diphosphate + NAD+  (cytosol)

12. 1,4-dihydroxy-2-naphthoate octaprenyltransferase (DHNAOT)
   1,4-Dihydroxy-2-naphthoate + all-trans-Octaprenyl diphosphate → 2-Demethylmenaquinone 8 + CO2 + H+ + Diphosphate  (cytosol)
   Genes: 1169295.3.1653.peg or 1169295.3.2620.peg

13. S-adenosylmethione:2-demthylmenaquinone methyltransferase (menaquinone 8) (AMMQT8r)
   2-Demethylmenaquinone 8 + S-Adenosyl-L-methionine ⇌ S-Adenosyl-L-homocysteine + H+ + Menaquinone 8  (cytosol)

14. 1,4-dihydroxy-2-naphthoate octaprenyltransferase (DHNAOT4), EC 2.5.1.74
   1,4-Dihydroxy-2-naphthoate + H+ + all-trans-Octaprenyl diphosphate → 2-Demethylmenaquinol 8 + CO2 + Diphosphate  (cytosol)

15. S-adenosylmethione:2-demthylmenaquinole methyltransferase (menaquinone 8) (AMMQLT8), EC 2.1.1.163
   2-Demethylmenaquinol 8 + S-Adenosyl-L-methionine → S-Adenosyl-L-homocysteine + H+ + Menaquinol 8  (cytosol)

16. 2 succinyl 6 hydroxy 2 4 cyclohexadiene 1 carboxylate synthase (2S6HCC), EC 4.2.99.20, 2.2.1.9
   2-Oxoglutarate + H+ + Isochorismate ⇌ 2-Succinyl-6-hydroxy-2,4-cyclohexadiene-1-carboxylate + CO2 + Pyruvate  (cytosol)

17. O-succinylbenzoate-CoA synthase (SUCBZS), EC 4.2.1.-
   2-Succinyl-6-hydroxy-2,4-cyclohexadiene-1-carboxylate → H2O + o-Succinylbenzoate  (cytosol)
   Genes: 1169295.3.404.peg or 1169295.3.666.peg

18. o-succinylbenzoate-CoA ligase (SUCBZL), EC 6.2.1.26
   ATP + CoA + o-Succinylbenzoate → AMP + Diphosphate + O-Succinylbenzoyl-CoA  (cytosol)
   Genes: 1169295.3.399.peg

19. 1,4-dihydroxy-2-naphthoyl-CoA synthase (DHNAS)
   H+ + O-Succinylbenzoyl-CoA → 1,4-Dihydroxy-2-naphthoyl-CoA + H2O  (cytosol)
   Genes: WMW_RS05310

20. 1,4-dihydroxy-2-naphthoyl-CoA hydrolase (NCOAH)
   1,4-Dihydroxy-2-naphthoyl-CoA + H2O → CoA + 1,4-Dihydroxy-2-naphthoate + H+  (cytosol)
   Genes: 1169295.3.397.peg

21. naphthoate synthase (NPHS), EC 4.1.3.36
   O-Succinylbenzoyl-CoA → CoA + 1,4-Dihydroxy-2-naphthoate  (cytosol)
   Genes: 1169295.3.398.peg

22. isochorismate synthase (ICHORS), EC 5.4.99.6
   chorismate ⇌ Isochorismate  (cytosol)
   Genes: 1169295.3.400.peg or 1169295.3.401.peg

23. 2-succinyl-5-enolpyruvyl-6-hydroxy-3-cyclohexene-1-carboxylic-acid synthase (SEPHCHS), EC 2.2.1.9
   2-Oxoglutarate + H+ + Isochorismate → 2-Succinyl-5-enolpyruvyl-6-hydroxy-3-cyclohexene-1-carboxylate + CO2  (cytosol)
   Genes: 1169295.3.402.peg

24. 2-succinyl-6-hydroxy-2,4-cyclohexadiene-1-carboxylate synthase (SHCHCS3), EC 4.2.99.20
   2-Succinyl-5-enolpyruvyl-6-hydroxy-3-cyclohexene-1-carboxylate → 2-Succinyl-6-hydroxy-2,4-cyclohexadiene-1-carboxylate + Pyruvate  (cytosol)
   Genes: 1169295.3.403.peg